Path2Models BMID000000142610: Arachidonic acid metabolism
Organism: Salmonella enterica subsp. enterica serovar Typhimurium str. U288
4 reactions and 3 genes.
The model assigns no subsystems; reactions are grouped by the KEGG pathway of their KEGG reaction, so a group may be only a fragment of its pathway. Arrows are two-way because the pipeline did not curate directions.

1. Glutathione: 15-HPETE oxidoreductase, EC 1.11.1.9
   15(S)-HPETE(1-) + 2 glutathione <-> glutathione disulfide(2-) + H2O + 15(S)-HETE(1-)  (intracellular)
   Genes: STU288_03025

2. Glutathione: 5-HPETE oxidoreductase, EC 1.11.1.9
   2 glutathione + 5(S)-HPTE <-> glutathione disulfide(2-) + H2O + 5-hydroxy-6E,8Z,11Z,14Z-icosatetraenoate  (intracellular)
   Genes: STU288_03025

3. Phosphatidylcholine 2-acylhydrolase, EC 3.1.1.4
   arachidonate + 1-acylglycerophosphocholine <-> a 1,2-diacyl-sn-glycero-3-phosphocholine + H2O  (intracellular)
   Genes: STU288_19945

4. (5-Glutamyl)-peptide:amino-acid 5-glutamyltransferase, EC 2.3.2.2
   H(+) + an L-amino acid + leukotriene C4 <-> 5-L-glutamyl amino acid + leukotriene D4  (intracellular)
   Genes: STU288_17945